One subsystem of AGORA2 Mycobacterium abscessus 6G 0125 R, a genome-scale metabolic model of Mycobacterium abscessus 6G 0125 R, version 2.01: 9 reactions and 14 genes.
Reactions are grouped by the subsystem they have in other AGORA2 strains.

1. L-alanine dehydrogenase, EC 1.4.1.1
   L-alanine + Water + Nicotinamide adenine dinucleotide -> proton + Nicotinamide adenine dinucleotide - reduced + Ammonium + Pyruvate  (cytoplasm)
   Genes: 1001740.3.2168.peg

2. ala-L[c]:3-oxopropanoate aminotransferase, EC 2.6.1.18
   2-methyl-3-oxopropanoate + L-alanine <-> (S)-3-aminoisobutyric acid + Pyruvate  (cytoplasm)
   Genes: HJ83_RS13040
   MetaNetX MNXR6030

3. Alanine Racemase, EC 5.1.1.1
   L-alanine <-> D-alanine  (cytoplasm)
   Genes: 1001740.3.2824.peg
   Rhea 20252; KEGG R00401; MetaNetX MNXR95693

4. D-alanine--D-alanine ligase (EC 6.3.2.4)
   2 D-alanine + ATP -> ADP + D-Alanyl-D-alanine + proton + hydrogenphosphate  (cytoplasm)
   MetaNetX MNXR614

5. Argininosuccinate Lyase, EC 4.3.2.1
   N(omega)-(L-Arginino)succinate <-> L-arginine + Fumarate  (cytoplasm)
   Genes: 1001740.3.1403_26.peg or 1001740.3.4772_25.peg
   Rhea 24023; KEGG R01086; MetaNetX MNXR95948

6. Argininosuccinate Synthase, EC 6.3.4.5
   L-aspartate + ATP + L-citrulline -> AMP + N(omega)-(L-Arginino)succinate + proton + Diphosphate  (cytoplasm)
   Genes: 1001740.3.1402_23.peg
   Rhea 10935; KEGG R01954; MetaNetX MNXR95949

7. Asparagine Synthase (Glutamine-Hydrolysing), EC 6.3.5.4
   L-aspartate + ATP + L-glutamine + Water -> AMP + L-asparagine + L-glutamate + proton + Diphosphate  (cytoplasm)
   Genes: 1001740.3.1013_11.peg
   Rhea 12231; KEGG R00578; MetaNetX MNXR96059

8. L-Asparagine Amidohydrolase / Cyanoamino Acid Metabolism / Nitrogen Metabolism Ec:3.5.1.1 Ec:3.5.1.38
   L-asparagine + Water -> L-aspartate + Ammonium  (cytoplasm)
   Genes: 1001740.3.1762_15.peg
   MetaNetX MNXR81754

9. Aspartate Transaminase, EC 2.6.1.1
   2-Oxoglutarate + L-aspartate <-> L-glutamate + Oxaloacetate  (cytoplasm)
   Genes: 1001740.3.2467.peg or 1001740.3.2667.peg or 1001740.3.3391.peg or 1001740.3.4266.peg or 1001740.3.4895.peg or 1001740.3.4928.peg
   Rhea 21827; KEGG R00355; MetaNetX MNXR96079

Genes: 1001740.3.2168.peg, 1001740.3.2824.peg, 1001740.3.1403_26.peg, 1001740.3.4772_25.peg, 1001740.3.1402_23.peg, 1001740.3.1013_11.peg, 1001740.3.2467.peg, 1001740.3.2667.peg, 1001740.3.3391.peg, 1001740.3.4266.peg, 1001740.3.4895.peg, 1001740.3.4928.peg, HJ83_RS13040, 1001740.3.1762_15.peg

Subsystem: Alanine and aspartate metabolism